One subsystem of C_beijerinckii_13821 (DriesClose/Validation-PaRMMoSaHN), a genome-scale metabolic model of an organism or community that the file does not name: 8 reactions and 9 genes.

1. hydrogen-carbonate:L-glutamine amido-ligase (ADP-forming, carbamate-phosphorylating), EC 6.3.5.5, 2.7.2.9
   H2O + 2 ATP + L-Glutamine + H2CO3 → Phosphate + 2 H+ + 2 ADP + L-Glutamate + Carbamoylphosphate  (cytosol)
   Genes: EGBHEG_23000 and EGBHEG_23005

2. Acetyl-CoA:L-glutamate N-acetyltransferase, EC 2.3.1.1
   L-Glutamate + Acetyl-CoA → H+ + CoA + N-Acetyl-L-glutamate  (cytosol)
   Genes: EGBHEG_08770

3. ATP:N-acetyl-L-glutamate 5-phosphotransferase, EC 2.7.2.8
   ATP + N-Acetyl-L-glutamate ⇌ ADP + n-acetylglutamyl-phosphate  (cytosol)
   Genes: EGBHEG_08765

4. N-acetyl-L-glutamate-5-semialdehyde:NADP+ 5-oxidoreductase (phosphrylating), EC 1.2.1.38
   Phosphate + NADP + 2-Acetamido-5-oxopentanoate ⇌ H+ + NADPH + n-acetylglutamyl-phosphate  (cytosol)
   Genes: EGBHEG_08775

5. N2-Acetyl-L-ornithine:2-oxoglutarate aminotransferase, EC 2.6.1.11, 2.6.1.69
   2-Oxoglutarate + N-Acetylornithine ⇌ L-Glutamate + 2-Acetamido-5-oxopentanoate  (cytosol)
   Genes: EGBHEG_00955 or EGBHEG_08760

6. L-Citrulline:L-aspartate ligase (AMP-forming), EC 6.3.4.5
   ATP + L-Aspartate + Citrulline → PPi + 2 H+ + AMP + L-Argininosuccinate  (cytosol)
   Genes: EGBHEG_08785

7. 2-(Nomega-L-arginino)succinate arginine-lyase (fumarate-forming), EC 4.3.2.1
   L-Argininosuccinate ⇌ Fumarate + L-Arginine  (cytosol)
   Genes: EGBHEG_08780

8. rxn07456, EC 6.3.5.5, 2.7.2.9
   NH3 + 2 ATP + H2CO3 → Phosphate + 2 H+ + 2 ADP + Carbamoylphosphate  (cytosol)
   Genes: EGBHEG_23000 and EGBHEG_23005

Genes: EGBHEG_08770, EGBHEG_23000, EGBHEG_23005, EGBHEG_08780, EGBHEG_08785, EGBHEG_00955, EGBHEG_08760, EGBHEG_08765, EGBHEG_08775

Subsystem: L-arginine biosynthesis III (via N-acetyl-L-citrulline)